One subsystem of iMiceBrain_APOE_annotated_FINAL (BaloniLab/iMiceBrain), a genome-scale metabolic model of Mus musculus: 7 reactions and 4 genes.

reaction | equation | compartment | EC | gene rule | PMID
Superoxide dismutase | 2 H+ + 2 Superoxide → Oxygen + Hydrogen Peroxide | cytoplasm | 1.15.1.1 | Sod1 | -
Superoxide dismutase | 2 H+ + 2 Superoxide → Oxygen + Hydrogen Peroxide | mitochondrion | 1.15.1.1 | Sod2 | -
Catalase | 2 Hydrogen Peroxide → 2 H2O + Oxygen | mitochondrion | 1.11.1.21, 1.11.1.6 | Cat | -
Superoxide dismutase, peroxisome | 2 H+ + 2 Superoxide → Oxygen + Hydrogen Peroxide | peroxisome | 1.15.1.1 | Sod1 | -
Superoxide dismutase, extracellular | 2 H+ + 2 Superoxide → Hydrogen Peroxide + Oxygen | extracellular | 1.15.1.1 | Sod3 | -
Catalase | 2 Hydrogen Peroxide → 2 H2O + Oxygen | endoplasmic Reticulum | - | - | -
Superoxide dismutase, nuclear | 2 H+ + 2 Superoxide → Oxygen + Hydrogen Peroxide | nucleus | 1.15.1.1 | Sod1 | -

Subsystem: ROS detoxification